One subsystem of SRR9220645.asm1 (Gibbons-Lab/2021_microbiome_course_data), a genome-scale metabolic model of an organism or community that the file does not name: 13 reactions and 4 genes.
The model file names no subsystems; reactions are grouped by the subsystem or pathway that their identifiers have in BiGG, VMH, KEGG or MetaCyc, so a group may be only a fragment of its pathway.

1. Fatty acid  CoA ligase  tetradecenoate, EC 6.2.1.3
   ATP + Coenzyme A + Tetradecenoate (n-C14:1) → AMP + Diphosphate + Tetradecenoyl-CoA (n-C14:1CoA)  (cytosol)
   Genes: k141_152_5
   MetaNetX MNXR99148

2. Malonyl-CoA Decarboxylase cytoplasmic, EC 4.1.1.9
   H+ + Malonyl CoA → Acetyl-CoA + CO2  (cytosol)
   Genes: k141_44_34
   Rhea 18781, 18782; KEGG R00233; MetaNetX MNXR101412

3. Fatty acid synthase  n C80   lumped reaction, EC 2.3.1.85
   Acetyl-CoA + 8 H+ + 3 Malonyl CoA + 6 Nicotinamide adenine dinucleotide phosphate - reduced → 3 CO2 + 4 Coenzyme A + 2 H2O + 6 Nicotinamide adenine dinucleotide phosphate + Octanoate (n-C8:0)  (cytosol)
   Genes: k141_99_15
   MetaNetX MNXR99416

4. Fatty acid synthase  n C100, EC 2.3.1.85
   3 H+ + Malonyl CoA + 2 Nicotinamide adenine dinucleotide phosphate - reduced + Octanoate (n-C8:0) → CO2 + Coenzyme A + Decanoate (n-C10:0) + H2O + 2 Nicotinamide adenine dinucleotide phosphate  (cytosol)
   Genes: k141_99_15
   MetaNetX MNXR99382

5. Fatty acid synthase  n C120, EC 2.3.1.85
   Decanoate (n-C10:0) + 3 H+ + Malonyl CoA + 2 Nicotinamide adenine dinucleotide phosphate - reduced → CO2 + Coenzyme A + Dodecanoate (n-C12:0) + H2O + 2 Nicotinamide adenine dinucleotide phosphate  (cytosol)
   Genes: k141_99_15
   MetaNetX MNXR99386

6. Fatty acid synthase  n C140, EC 2.3.1.85
   Dodecanoate (n-C12:0) + 3 H+ + Malonyl CoA + 2 Nicotinamide adenine dinucleotide phosphate - reduced → CO2 + Coenzyme A + H2O + 2 Nicotinamide adenine dinucleotide phosphate + Tetradecanoate (n-C14:0)  (cytosol)
   Genes: k141_136_46 or k141_99_15
   MetaNetX MNXR99390

7. Fatty acid synthase  n C160, EC 2.3.1.85
   3 H+ + Malonyl CoA + 2 Nicotinamide adenine dinucleotide phosphate - reduced + Tetradecanoate (n-C14:0) → CO2 + Coenzyme A + H2O + Hexadecanoate (n-C16:0) + 2 Nicotinamide adenine dinucleotide phosphate  (cytosol)
   Genes: k141_99_15
   MetaNetX MNXR99396

8. Fatty acid synthase  n C180, EC 2.3.1.85
   3 H+ + Hexadecanoate (n-C16:0) + Malonyl CoA + 2 Nicotinamide adenine dinucleotide phosphate - reduced → CO2 + Coenzyme A + H2O + 2 Nicotinamide adenine dinucleotide phosphate + Octadecanoate (n-C18:0)  (cytosol)
   Genes: k141_99_15
   MetaNetX MNXR99402

9. Fatty acid oxidation (octadecanoate)
   ATP + 9 Coenzyme A + 8 Flavin adenine dinucleotide oxidized + 8 H2O + 8 Nicotinamide adenine dinucleotide + Octadecanoate (n-C18:0) → 9 Acetyl-CoA + AMP + 8 Flavin adenine dinucleotide reduced + 8 H+ + 8 Nicotinamide adenine dinucleotide - reduced + Diphosphate  (cytosol)
   MetaNetX MNXR99259

10. Fatty acid synthase  n C181
   4 H+ + Hexadecanoate (n-C16:0) + Malonyl CoA + 3 Nicotinamide adenine dinucleotide phosphate - reduced + O2 → CO2 + Coenzyme A + 3 H2O + 3 Nicotinamide adenine dinucleotide phosphate + Octadecenoate (n-C18:1)  (cytosol)
   Genes: k141_99_15
   MetaNetX MNXR99406

11. Fatty acid synthase  n C161
   4 H+ + Malonyl CoA + 3 Nicotinamide adenine dinucleotide phosphate - reduced + O2 + Tetradecanoate (n-C14:0) → CO2 + Coenzyme A + 3 H2O + Hexadecenoate (n-C16:1) + 3 Nicotinamide adenine dinucleotide phosphate  (cytosol)
   Genes: k141_99_15
   MetaNetX MNXR99400

12. FAO11
   ATP + 8 Coenzyme A + 6 Flavin adenine dinucleotide oxidized + 7 H2O + Hexadecenoate (n-C16:1) + 7 Nicotinamide adenine dinucleotide → 8 Acetyl-CoA + AMP + 6 Flavin adenine dinucleotide reduced + 7 H+ + 7 Nicotinamide adenine dinucleotide - reduced + Diphosphate  (cytosol)
   MetaNetX MNXR99247

13. Long-Chain-Fatty-Acid Coenzyme A Ligase
   ATP + Coenzyme A + Dodecanoate (n-C12:0) → AMP + Dodecanoyl-CoA (n-C12:0CoA) + Diphosphate  (cytosol)
   Genes: k141_152_5

Subsystem: Fatty Acid Metabolism